Pathway: Styrene degradation - Salmonella bongori N268-08
KEGG pathway sbz00643
Organism: Salmonella bongori N268-08 (Prokaryotes > Bacteria > Enterobacteria > Salmonella)
Derived from the reference map by orthology, which does not show that the pathway is active here.
Class: Metabolism > Xenobiotics biodegradation and metabolism

Reactions:
  4-Maleylacetoacetate <=> 4-Fumarylacetoacetate (R03181, EC 5.2.1.2). Catalysed by maleylacetoacetate isomerase: A464_2300.
